177416.18 (emmamglass/PATHGENN): Citrate cycle (TCA cycle)
Organism: Francisella tularensis subsp. tularensis SCHU S4
12 reactions and 14 genes.
The model file names no subsystems; reactions are grouped by the subsystem or pathway that their identifiers have in BiGG, VMH, KEGG or MetaCyc, so a group may be only a fragment of its pathway.
Identifiers like ftu:FTT_0306 are KEGG genes, often of other species, which seem to stand in for this genome's matching genes.

- L-Malate <=> Fumarate + H2O in the cytosol. Fumarate Hydratase (EC 4.2.1.2), encoded by ftu:FTT_0306 or ftu:FTT_1600c.
- Succinate + Q <=> QH2 + Fumarate in the cytosol. Complex_II (EC 1.3.5.1), encoded by ftu:FTT_0075 or ftq:RO31_0077 or ftq:RO31_0078 or ftu:FTT_0074.
- NAD + L-Malate <=> NADH + Oxaloacetate + H+ in the cytosol. Malate Dehydrogenase (Nad) (EC 1.1.1.299, 1.1.1.37), encoded by ftu:FTT_0535c.
- H2O + Acetyl-CoA + Oxaloacetate => Citrate + CoA + H+ in the cytosol. Citrate Synthase (EC 2.3.3.1, 2.3.3.16, 2.3.3.3), encoded by ftq:RO31_0076.
- Citrate <=> H2O + cis-Aconitate in the cytosol. Aconitate Hydratase (EC 4.2.1.3, 4.2.1.4), encoded by ftu:FTT_0087.
- cis-Aconitate + H2O <=> Isocitrate in the cytosol. Aconitate Hydratase, Cytoplasmic, Putative / Citrate Hydro-Lyase/Aconitase, Putative (EC 4.2.1.3), encoded by ftu:FTT_0087.
- Isocitrate + NADP <=> NADPH + H+ + Oxalosuccinate in the cytosol. Isocitrate:Nadp+ Oxidoreductase (EC 1.1.1.42), encoded by ftu:FTT_1526c.
- Oxalosuccinate + H+ => CO2 + 2-Oxoglutarate in the cytosol. IDH (ambiguous) (EC 1.1.1.42, 4.1.1.-), encoded by ftu:FTT_1526c.
- 2-Oxoglutarate + TPP + H+ => 3-Carboxy-1-hydroxypropyl-ThPP + CO2 in the cytosol. 2-Oxoglutarate Dehydrogenase E1 Component, Putative / Oxoglutarate Decarboxylase, Putative / Alpha-Ketoglutaric Dehydrogenase, Putative (EC 1.2.4.2), encoded by ftu:FTT_0076.
- 3-Carboxy-1-hydroxypropyl-ThPP + Enzyme N6-(lipoyl)lysine <=> TPP + S-Succinyldihydrolipoamide-E in the cytosol. 2-oxoglutarate dehydrogenase E1 component, putative / oxoglutarate decarboxylase, putative / alpha-ketoglutaric dehydrogenase, putative (EC 1.2.4.2), encoded by ftu:FTT_0076.
- Succinyl-CoA + Dihydrolipoamide-E <=> S-Succinyldihydrolipoamide-E + CoA in the cytosol. 2-oxoacid dehydrogenase family protein (EC 2.3.1.61), encoded by ftu:FTT_0077.
- Succinate + ATP + CoA <=> ADP + Phosphate + Succinyl-CoA in the cytosol. Succinate Thiokinase (EC 6.2.1.5), encoded by ftu:FTT_0503c or ftu:FTT_0504c.